# Metabolic pathways - Methyloradius palustris (part 4 of 6)
KEGG pathway mpau01100
Organism: Methyloradius palustris (Prokaryotes > Bacteria > Betaproteobacteria > Methyloradius)
Projected from a reference pathway through KEGG orthologs, so not all of it need apply to this organism.
Only part of this genome's gene assignments is listed here.

[Riboflavin biosynthesis, plants and bacteria, GTP => riboflavin/FMN/FAD (module M00125, partly present)]
Step 6: 5-Amino-6-(1-D-ribitylamino)uracil + L-3,4-Dihydroxybutan-2-one 4-phosphate <=> 6,7-Dimethyl-8-(D-ribityl)lumazine. 5-Amino-6-(1-D-ribitylamino)uracil + L-3,4-Dihydroxybutan-2-one 4-phosphate <=> 6,7-Dimethyl-8-(D-ribityl)lumazine + 2 H2O + Orthophosphate (R04457, EC 2.5.1.78). Catalysed by 6,7-dimethyl-8-ribityllumazine synthase: ribH (ZMTM_04330).
Step 7: 6,7-Dimethyl-8-(D-ribityl)lumazine <=> Riboflavin. 2 6,7-Dimethyl-8-(D-ribityl)lumazine <=> Riboflavin + 5-Amino-6-(1-D-ribitylamino)uracil (R00066, EC 2.5.1.9). Catalysed by riboflavin synthase: ribE (ZMTM_19890).
Step 8: Riboflavin <=> FMN. ATP + Riboflavin <=> ADP + FMN (R00549, EC 2.7.1.26). Catalysed by riboflavin kinase / FMN adenylyltransferase: ZMTM_20820.
Step 9: FMN <=> FAD. ATP + FMN <=> Diphosphate + FAD (R00161, EC 2.7.7.2). Catalysed by riboflavin kinase / FMN adenylyltransferase: ZMTM_20820.

[Ubiquinone biosynthesis, prokaryotes, chorismate (+ polyprenyl-PP) => ubiquinol (module M00117, partly present)]
Step 1: Chorismate <=> 4-Hydroxybenzoate. 4-Hydroxybenzoate + Pyruvate <=> Chorismate (R01302, EC 4.1.3.40). Catalysed by chorismate lyase: ubiC (ZMTM_00580); chorismate lyase / 3-hydroxybenzoate synthase: rapK (ZMTM_13760).
Step 2: 4-Hydroxybenzoate + all-trans-Polyprenyl diphosphate <=> 4-Hydroxy-3-polyprenylbenzoate. all-trans-Polyprenyl diphosphate + 4-Hydroxybenzoate <=> 4-Hydroxy-3-polyprenylbenzoate + Diphosphate (R05000, EC 2.5.1.39). Catalysed by 4-hydroxybenzoate polyprenyltransferase: ubiA (ZMTM_00590).
Step 3: 4-Hydroxy-3-polyprenylbenzoate <=> 2-Polyprenylphenol. Reaction R04985.
Step 4: 2-Polyprenylphenol <=> 2-Polyprenyl-6-hydroxyphenol. 2-Polyprenylphenol + NADPH + H+ + Oxygen <=> 2-Polyprenyl-6-hydroxyphenol + NADP+ + H2O (R08768, EC 1.14.13.240). Catalysed by 2-polyprenylphenol 6-hydroxylase: ZMTM_20390.
Step 5: 2-Polyprenyl-6-hydroxyphenol <=> 2-Polyprenyl-6-methoxyphenol. 2-Polyprenyl-6-hydroxyphenol + S-Adenosyl-L-methionine <=> 2-Polyprenyl-6-methoxyphenol + S-Adenosyl-L-homocysteine (R08769, EC 2.1.1.222). Catalysed by 2-polyprenyl-6-hydroxyphenyl methylase / 3-demethylubiquinone-9 3-methyltransferase: ubiG (ZMTM_14780).
Step 6: 2-Polyprenyl-6-methoxyphenol <=> 2-Methoxy-6-all-trans-polyprenyl-1,4-benzoquinol. 2-Polyprenyl-6-methoxyphenol + Oxygen <=> 2-Methoxy-6-all-trans-polyprenyl-1,4-benzoquinol + H2O (R12658, EC 1.14.13.-). Catalysed by 2-octaprenyl-6-methoxyphenol hydroxylase: ubiH (ZMTM_20400).
Step 7: 2-Methoxy-6-all-trans-polyprenyl-1,4-benzoquinol <=> 5-Methoxy-2-methyl-3-(all-trans-polyprenyl)benzene-1,4-diol. S-Adenosyl-L-methionine + 2-Methoxy-6-all-trans-polyprenyl-1,4-benzoquinol <=> S-Adenosyl-L-homocysteine + 5-Methoxy-2-methyl-3-(all-trans-polyprenyl)benzene-1,4-diol (R09737, EC 2.1.1.201). Catalysed by demethylmenaquinone methyltransferase / 2-methoxy-6-polyprenyl-1,4-benzoquinol methylase: ubiE (ZMTM_07330).
Step 8: 5-Methoxy-2-methyl-3-(all-trans-polyprenyl)benzene-1,4-diol <=> 3-Demethylubiquinol. 5-Methoxy-2-methyl-3-(all-trans-polyprenyl)benzene-1,4-diol + Reduced acceptor + Oxygen <=> 3-Demethylubiquinol + Acceptor + H2O (R12067, EC 1.14.99.60). Catalysed by 3-demethoxyubiquinol 3-hydroxylase: coq7 (ZMTM_03510).
Step 9: 3-Demethylubiquinol <=> Ubiquinol. S-Adenosyl-L-methionine + 3-Demethylubiquinol <=> S-Adenosyl-L-homocysteine + Ubiquinol (R12657, EC 2.1.1.64). Catalysed by 2-polyprenyl-6-hydroxyphenyl methylase / 3-demethylubiquinone-9 3-methyltransferase: ubiG.

[C5 isoprenoid biosynthesis, non-mevalonate pathway (module M00096, partly present)]
Step 1: D-Glyceraldehyde 3-phosphate + Pyruvate <=> 1-Deoxy-D-xylulose 5-phosphate. Pyruvate + D-Glyceraldehyde 3-phosphate <=> 1-Deoxy-D-xylulose 5-phosphate + CO2 (R05636, EC 2.2.1.7). Catalysed by 1-deoxy-D-xylulose-5-phosphate synthase: dxs (ZMTM_20270).
Step 2: 1-Deoxy-D-xylulose 5-phosphate <=> 2-C-Methyl-D-erythritol 4-phosphate. 2-C-Methyl-D-erythritol 4-phosphate + NADP+ <=> 1-Deoxy-D-xylulose 5-phosphate + NADPH + H+ (R05688, EC 1.1.1.267). Catalysed by 1-deoxy-D-xylulose-5-phosphate reductoisomerase: dxr (ZMTM_13000).
Step 3: 2-C-Methyl-D-erythritol 4-phosphate <=> 4-(Cytidine 5'-diphospho)-2-C-methyl-D-erythritol. 2-C-Methyl-D-erythritol 4-phosphate + CTP <=> 4-(Cytidine 5'-diphospho)-2-C-methyl-D-erythritol + Diphosphate (R05633, EC 2.7.7.60). Catalysed by 2-C-methyl-D-erythritol 4-phosphate cytidylyltransferase: ispD (ZMTM_10370).
Step 4: 4-(Cytidine 5'-diphospho)-2-C-methyl-D-erythritol <=> 2-Phospho-4-(cytidine 5'-diphospho)-2-C-methyl-D-erythritol. 4-(Cytidine 5'-diphospho)-2-C-methyl-D-erythritol + ATP <=> 2-Phospho-4-(cytidine 5'-diphospho)-2-C-methyl-D-erythritol + ADP (R05634, EC 2.7.1.148). Catalysed by 4-diphosphocytidyl-2-C-methyl-D-erythritol kinase: ispE (ZMTM_07230).
Step 5: 2-Phospho-4-(cytidine 5'-diphospho)-2-C-methyl-D-erythritol <=> 2-C-Methyl-D-erythritol 2,4-cyclodiphosphate. 2-Phospho-4-(cytidine 5'-diphospho)-2-C-methyl-D-erythritol <=> 2-C-Methyl-D-erythritol 2,4-cyclodiphosphate + CMP (R05637, EC 4.6.1.12). Catalysed by 2-C-methyl-D-erythritol 2,4-cyclodiphosphate synthase: ispF (ZMTM_10380).
Step 6: 2-C-Methyl-D-erythritol 2,4-cyclodiphosphate <=> 1-Hydroxy-2-methyl-2-butenyl 4-diphosphate. 2-C-Methyl-D-erythritol 2,4-cyclodiphosphate + 2 Reduced ferredoxin <=> 1-Hydroxy-2-methyl-2-butenyl 4-diphosphate + H2O + 2 Oxidized ferredoxin (R08689, EC 1.17.7.1). Catalysed by (E)-4-hydroxy-3-methylbut-2-enyl-diphosphate synthase: ispG (ZMTM_15180). Alternatively: 1-Hydroxy-2-methyl-2-butenyl 4-diphosphate + H2O + Oxidized flavodoxin <=> 2-C-Methyl-D-erythritol 2,4-cyclodiphosphate + Reduced flavodoxin (R10859, EC 1.17.7.3). Catalysed by (E)-4-hydroxy-3-methylbut-2-enyl-diphosphate synthase: ispG.
Step 7: 1-Hydroxy-2-methyl-2-butenyl 4-diphosphate <=> Isopentenyl diphosphate. 1-Hydroxy-2-methyl-2-butenyl 4-diphosphate + 2 Reduced ferredoxin + 2 H+ <=> Isopentenyl diphosphate + 2 Oxidized ferredoxin + H2O (R05884, EC 1.17.7.4). Catalysed by 4-hydroxy-3-methylbut-2-en-1-yl diphosphate reductase: ispH (ZMTM_24140).
Step 8: Isopentenyl diphosphate <=> Dimethylallyl diphosphate. Reaction R01123.

[De novo pyrimidine biosynthesis, glutamine (+ PRPP) => UMP (module M00051, partly present)]
Step 1: L-Glutamine <=> Carbamoyl phosphate. 2 ATP + L-Glutamine + HCO3- + H2O <=> 2 ADP + Orthophosphate + L-Glutamate + Carbamoyl phosphate (R00575, EC 6.3.5.5). Catalysed by carbamoyl-phosphate synthase large subunit: carB (ZMTM_17970); carbamoyl-phosphate synthase small subunit: carA (ZMTM_17980).
Step 2: Carbamoyl phosphate <=> N-Carbamoyl-L-aspartate. Carbamoyl phosphate + L-Aspartate <=> Orthophosphate + N-Carbamoyl-L-aspartate (R01397, EC 2.1.3.2). Catalysed by aspartate carbamoyltransferase catalytic subunit: pyrB (ZMTM_19940).
Step 3: N-Carbamoyl-L-aspartate <=> (S)-Dihydroorotate. (S)-Dihydroorotate + H2O <=> N-Carbamoyl-L-aspartate (R01993, EC 3.5.2.3). Catalysed by dihydroorotase: pyrX (ZMTM_19950), pyrC (ZMTM_21600).
Step 4: (S)-Dihydroorotate <=> Orotate. (S)-Dihydroorotate + Quinone <=> Orotate + Hydroquinone (R01868, EC 1.3.5.2). Catalysed by dihydroorotate dehydrogenase: pyrD (ZMTM_04530).
Step 5: Orotate + 5-Phospho-alpha-D-ribose 1-diphosphate <=> Orotidine 5'-phosphate. Orotidine 5'-phosphate + Diphosphate <=> Orotate + 5-Phospho-alpha-D-ribose 1-diphosphate (R01870, EC 2.4.2.10). Catalysed by orotate phosphoribosyltransferase: pyrE (ZMTM_23570).
Step 6: Orotidine 5'-phosphate <=> UMP. Orotidine 5'-phosphate <=> UMP + CO2 (R00965, EC 4.1.1.23). Catalysed by orotidine-5'-phosphate decarboxylase: pyrF (ZMTM_09780).

[Thiamine biosynthesis, prokaryotes, AIR (+ DXP/glycine) => TMP/TPP (module M00895, partly present)]
Step 1: Sulfur-carrier protein <=> Adenylyl-[sulfur-carrier protein]. Reaction R07459.
Step 2: Adenylyl-[sulfur-carrier protein] <=> Thiocarboxy-[sulfur-carrier protein]. Reaction R07461.
Step 3: New starting compound: Glycine <=> Iminoglycine. Glycine + Oxygen <=> Iminoglycine + Hydrogen peroxide (R07463, EC 1.4.3.19). Catalysed by glycine oxidase: ZMTM_01810.
Step 4: 1-Deoxy-D-xylulose 5-phosphate + Iminoglycine + Thiocarboxy-[sulfur-carrier protein] <=> 2-[(2R,5Z)-2-Carboxy-4-methylthiazol-5(2H)-ylidene]ethyl phosphate. 1-Deoxy-D-xylulose 5-phosphate + Iminoglycine + Thiocarboxy-[sulfur-carrier protein] <=> 2-[(2R,5Z)-2-Carboxy-4-methylthiazol-5(2H)-ylidene]ethyl phosphate + Sulfur-carrier protein + 2 H2O (R10247, EC 2.8.1.10). Catalysed by thiazole synthase: thiG (ZMTM_25220).
Step 5: 2-[(2R,5Z)-2-Carboxy-4-methylthiazol-5(2H)-ylidene]ethyl phosphate <=> 2-(2-Carboxy-4-methylthiazol-5-yl)ethyl phosphate. Reaction R09977.
Step 6: New starting compound: Aminoimidazole ribotide <=> 4-Amino-2-methyl-5-(phosphooxymethyl)pyrimidine. Aminoimidazole ribotide + S-Adenosyl-L-methionine <=> 4-Amino-2-methyl-5-(phosphooxymethyl)pyrimidine + 5'-Deoxyadenosine + L-Methionine + Formate + CO (R03472, EC 4.1.99.17). Catalysed by phosphomethylpyrimidine synthase: thiC (ZMTM_24250).
Step 7: 4-Amino-2-methyl-5-(phosphooxymethyl)pyrimidine <=> 4-Amino-5-hydroxymethyl-2-methylpyrimidine diphosphate. ATP + 4-Amino-2-methyl-5-(phosphooxymethyl)pyrimidine <=> ADP + 4-Amino-5-hydroxymethyl-2-methylpyrimidine diphosphate (R04509, EC 2.7.4.7). Catalysed by hydroxymethylpyrimidine/phosphomethylpyrimidine kinase: thiD (ZMTM_25160).
Step 8: 4-Amino-5-hydroxymethyl-2-methylpyrimidine diphosphate + 2-(2-Carboxy-4-methylthiazol-5-yl)ethyl phosphate <=> Thiamin monophosphate. 4-Amino-5-hydroxymethyl-2-methylpyrimidine diphosphate + 2-(2-Carboxy-4-methylthiazol-5-yl)ethyl phosphate <=> Thiamin monophosphate + Diphosphate + CO2 (R10712, EC 2.5.1.3). Catalysed by thiamine-phosphate pyrophosphorylase: thiE (ZMTM_25150).
Step 9: Thiamin monophosphate <=> Thiamin diphosphate. ATP + Thiamin monophosphate <=> ADP + Thiamin diphosphate (R00617, EC 2.7.4.16). Catalysed by thiamine-monophosphate kinase: thiL (ZMTM_06180).

[Pantothenate biosynthesis, valine/L-aspartate => pantothenate (module M00119, partly present)]
Step 1: L-Valine <=> 3-Methyl-2-oxobutanoic acid. Reaction R01214 (ilvE), as in step 5 of module M00019.
Step 2: 3-Methyl-2-oxobutanoic acid <=> 2-Dehydropantoate. 5,10-Methylenetetrahydrofolate + 3-Methyl-2-oxobutanoic acid + H2O <=> Tetrahydrofolate + 2-Dehydropantoate (R01226, EC 2.1.2.11). Catalysed by 3-methyl-2-oxobutanoate hydroxymethyltransferase: panB (ZMTM_06340).
Step 3: 2-Dehydropantoate <=> (R)-Pantoate. Reaction R02472.
Step 4: New starting compound: L-Aspartate <=> beta-Alanine. L-Aspartate <=> beta-Alanine + CO2 (R00489, EC 4.1.1.11). Catalysed by aspartate 1-decarboxylase: panD (ZMTM_06310).
Step 5: (R)-Pantoate + beta-Alanine <=> Pantothenate. ATP + (R)-Pantoate + beta-Alanine <=> AMP + Diphosphate + Pantothenate (R02473, EC 6.3.2.1). Catalysed by pantoate--beta-alanine ligase: panC (ZMTM_06330).

[Pyridoxal phosphate biosynthesis, erythrose-4P => pyridoxal-P (module M00124, partly present)]
Step 1: D-Erythrose 4-phosphate <=> 4-Phospho-D-erythronate. Reaction R01825.
Step 2: 4-Phospho-D-erythronate <=> 2-Oxo-3-hydroxy-4-phosphobutanoate. Reaction R04210.
Step 3: 2-Oxo-3-hydroxy-4-phosphobutanoate <=> O-Phospho-4-hydroxy-L-threonine. O-Phospho-4-hydroxy-L-threonine + 2-Oxoglutarate <=> 2-Oxo-3-hydroxy-4-phosphobutanoate + L-Glutamate (R05085, EC 2.6.1.52). Catalysed by phosphoserine aminotransferase: serC (ZMTM_11540).
Step 4: O-Phospho-4-hydroxy-L-threonine <=> 2-Amino-3-oxo-4-phosphonooxybutyrate. O-Phospho-4-hydroxy-L-threonine + NAD+ <=> 2-Amino-3-oxo-4-phosphonooxybutyrate + NADH + H+ (R05681, EC 1.1.1.262). Catalysed by 4-hydroxythreonine-4-phosphate dehydrogenase: pdxA (ZMTM_20460).
Step 5: 2-Amino-3-oxo-4-phosphonooxybutyrate <=> 3-Amino-2-oxopropyl phosphate. 2-Amino-3-oxo-4-phosphonooxybutyrate <=> 3-Amino-2-oxopropyl phosphate + CO2 (R07406, EC 1.1.1.262). Catalysed by 4-hydroxythreonine-4-phosphate dehydrogenase: pdxA.
Step 6: 3-Amino-2-oxopropyl phosphate <=> Pyridoxine phosphate. 3-Amino-2-oxopropyl phosphate + 1-Deoxy-D-xylulose 5-phosphate <=> Pyridoxine phosphate + Orthophosphate + 2 H2O (R05838, EC 2.6.99.2). Catalysed by pyridoxine 5-phosphate synthase: pdxJ (ZMTM_18720).
Step 7: Pyridoxine phosphate <=> Pyridoxal phosphate. Reaction R00278.

[Betaine degradation, bacteria, betaine => pyruvate (module M00975, partly present)]
Step 1: Betaine <=> N,N-Dimethylglycine. Reaction R13016.
Step 2: N,N-Dimethylglycine <=> Sarcosine. Reaction R01564 or R01565 or R13028.
Step 3: Sarcosine <=> Glycine. Sarcosine + H2O + Oxygen <=> Glycine + Formaldehyde + Hydrogen peroxide (R00610, EC 1.5.3.1). Catalysed by sarcosine oxidase, subunit alpha: ZMTM_13400; sarcosine oxidase, subunit beta: soxB-2 (ZMTM_13380); sarcosine oxidase, subunit delta: ZMTM_13390; sarcosine oxidase, subunit gamma: ZMTM_13410. Alternatively: Sarcosine + Tetrahydrofolate + Oxygen <=> Glycine + 5,10-Methylenetetrahydrofolate + Hydrogen peroxide (R12967, EC 1.5.3.24). Catalysed by sarcosine oxidase, subunit alpha: ZMTM_13400; sarcosine oxidase, subunit beta: soxB-2; sarcosine oxidase, subunit delta: ZMTM_13390; sarcosine oxidase, subunit gamma: ZMTM_13410.
Step 4: Glycine <=> L-Serine. Reaction R00945 (glyA1), as in step 1 of module M00140.
Step 5: L-Serine <=> Pyruvate. L-Serine <=> Pyruvate + Ammonia (R00220, EC 4.3.1.19). Catalysed by threonine dehydratase: ilvA (ZMTM_01360).

[Adenine ribonucleotide degradation, AMP => Urate (module M00958, partly present)]
Step 1: AMP <=> IMP. Reaction R00181.
Step 2: IMP <=> Inosine. IMP + H2O <=> Inosine + Orthophosphate (R01126, EC 3.1.3.5). Catalysed by 5'/3'-nucleotidase: surE (ZMTM_09120).
Step 3: From the substrate of step 1: AMP <=> Adenosine. AMP + H2O <=> Adenosine + Orthophosphate (R00183, EC 3.1.3.5). Catalysed by 5'/3'-nucleotidase: surE.
Step 4: Adenosine <=> Inosine. Adenosine + H2O <=> Inosine + Ammonia (R01560, EC 3.5.4.4). Catalysed by purine-nucleoside/S-methyl-5'-thioadenosine phosphorylase / adenosine deaminase: ZMTM_15090.
Step 5: Inosine <=> Hypoxanthine. Inosine + Orthophosphate <=> Hypoxanthine + alpha-D-Ribose 1-phosphate (R01863, EC 2.4.2.1). Catalysed by purine-nucleoside/S-methyl-5'-thioadenosine phosphorylase / adenosine deaminase: ZMTM_15090; purine/pyrimidine-nucleoside phosphorylase: ZMTM_11330.
Step 6: Hypoxanthine <=> Xanthine. Reaction R01768 or R01769.
Step 7: Xanthine <=> Urate. Reaction R02103 or R02107.

[Tyrosine biosynthesis, chorismate => HPP => tyrosine (module M00025, partly present)]
Step 1: Chorismate <=> Prephenate (R01715, EC 5.4.99.5). Catalysed by chorismate mutase / prephenate dehydratase: pheA (ZMTM_11550).
Step 2: Prephenate <=> 3-(4-Hydroxyphenyl)pyruvate. Prephenate + NAD+ <=> 3-(4-Hydroxyphenyl)pyruvate + CO2 + NADH + H+ (R01728, EC 1.3.1.12). Catalysed by prephenate dehydrogenase: ZMTM_09850.
Step 3: 3-(4-Hydroxyphenyl)pyruvate <=> L-Tyrosine. L-Tyrosine + 2-Oxoglutarate <=> 3-(4-Hydroxyphenyl)pyruvate + L-Glutamate (R00734, EC 2.6.1.1, 2.6.1.9). Catalysed by aspartate aminotransferase: aspC (ZMTM_14540); histidinol-phosphate aminotransferase: hisC, hisC2.

[GABA (gamma-Aminobutyrate) shunt (module M00027, partly present)]
Step 1: L-Glutamate <=> 4-Aminobutanoate. Reaction R00261.
Step 2: 4-Aminobutanoate <=> Succinate semialdehyde. 4-Aminobutanoate + 2-Oxoglutarate <=> Succinate semialdehyde + L-Glutamate (R01648, EC 2.6.1.19). Catalysed by 4-aminobutyrate aminotransferase: puuE (ZMTM_12880); 4-aminobutyrate aminotransferase / (S)-3-amino-2-methylpropionate transaminase / 5-aminovalerate transaminase: ZMTM_23860.
Step 3: Succinate semialdehyde <=> Succinate. Succinate semialdehyde + NAD+ + H2O <=> Succinate + NADH + H+ (R00713, EC 1.2.1.16). Catalysed by succinate-semialdehyde dehydrogenase / glutarate-semialdehyde dehydrogenase: puuC (ZMTM_12860). Alternatively: Succinate semialdehyde + NADP+ + H2O <=> Succinate + NADPH + H+ (R00714, EC 1.2.1.16, 1.2.1.79). Catalysed by succinate-semialdehyde dehydrogenase / glutarate-semialdehyde dehydrogenase: puuC.

[Methionine degradation (module M00035, partly present)]
Step 1: L-Methionine <=> S-Adenosyl-L-methionine. Orthophosphate + Diphosphate + S-Adenosyl-L-methionine <=> ATP + L-Methionine + H2O (R00177, EC 2.5.1.6). Catalysed by S-adenosylmethionine synthetase: metK (ZMTM_01490).
Step 2: S-Adenosyl-L-methionine <=> S-Adenosyl-L-homocysteine. S-Adenosyl-L-methionine + DNA cytosine <=> S-Adenosyl-L-homocysteine + 5-Methylcytosine in DNA (R04858, EC 2.1.1.37). Catalysed by DNA (cytosine-5)-methyltransferase 1: ZMTM_04130.
Step 3: S-Adenosyl-L-homocysteine <=> L-Homocysteine. S-Adenosyl-L-homocysteine + H2O <=> Adenosine + L-Homocysteine (R00192, EC 3.13.2.1). Catalysed by adenosylhomocysteinase: acyH (ZMTM_01510).
Step 4: L-Serine + L-Homocysteine <=> L-Cystathionine. Reaction R01290.

[Polyamine biosynthesis, arginine => agmatine => putrescine => spermidine (module M00133, partly present)]
Step 1: L-Arginine <=> Agmatine. L-Arginine <=> Agmatine + CO2 (R00566, EC 4.1.1.19). Catalysed by arginine decarboxylase: ZMTM_16140.
Step 2: Agmatine <=> Putrescine. Agmatine + H2O <=> Putrescine + Urea (R01157, EC 3.5.3.11). Catalysed by agmatinase: speB (ZMTM_12730).
Step 3: New starting compound: S-Adenosyl-L-methionine <=> S-Adenosylmethioninamine. Reaction R00178.
Step 4: S-Adenosylmethioninamine + Putrescine <=> Spermidine. S-Adenosylmethioninamine + Putrescine <=> 5'-Methylthioadenosine + Spermidine (R01920, EC 2.5.1.16). Catalysed by spermidine synthase: speE (ZMTM_15850).

[Isoleucine biosynthesis, pyruvate => 2-oxobutanoate (module M00535, partly present)]
Step 1: Pyruvate <=> (R)-2-Methylmalate. Reaction R07399.
Step 2: (R)-2-Methylmalate <=> 2-Methylmaleate. (R)-2-Methylmalate <=> 2-Methylmaleate + H2O (R03896, EC 4.2.1.35). Catalysed by 3-isopropylmalate/(R)-2-methylmalate dehydratase large subunit: leuC; 3-isopropylmalate/(R)-2-methylmalate dehydratase small subunit: leuD.
Step 3: 2-Methylmaleate <=> D-erythro-3-Methylmalate. 2-Methylmaleate + H2O <=> D-erythro-3-Methylmalate (R03898, EC 4.2.1.35). Catalysed by 3-isopropylmalate/(R)-2-methylmalate dehydratase large subunit: leuC; 3-isopropylmalate/(R)-2-methylmalate dehydratase small subunit: leuD.
Step 4: D-erythro-3-Methylmalate <=> 2-Oxobutanoate. 2-Oxobutanoate + CO2 + NADH + H+ <=> D-erythro-3-Methylmalate + NAD+ (R00994, EC 1.1.1.85). Catalysed by 3-isopropylmalate dehydrogenase: leuB.

[Methanofuran biosynthesis (module M00935, partly present)]
Step 1: D-Glyceraldehyde 3-phosphate <=> (5-Formylfuran-3-yl)methyl phosphate. (5-Formylfuran-3-yl)methyl phosphate + Orthophosphate + 2 H2O <=> 2 D-Glyceraldehyde 3-phosphate (R10935, EC 4.2.3.153). Catalysed by (5-formylfuran-3-yl)methyl phosphate synthase: ZMTM_14810.
Step 2: (5-Formylfuran-3-yl)methyl phosphate <=> [5-(Aminomethyl)furan-3-yl]methyl phosphate. Reaction R11038.
Step 3: [5-(Aminomethyl)furan-3-yl]methyl phosphate <=> [5-(Aminomethyl)furan-3-yl]methyl diphosphate. Reaction R11039.
Step 4: New starting compound: L-Tyrosine <=> Tyramine. Reaction R00736.
Step 5: Tyramine <=> gamma-Glutamyltyramine. ATP + Tyramine + L-Glutamate <=> ADP + Orthophosphate + gamma-Glutamyltyramine (R10902, EC 6.3.4.24). Catalysed by tyramine---L-glutamate ligase: ZMTM_11920.
Step 6: [5-(Aminomethyl)furan-3-yl]methyl diphosphate + gamma-Glutamyltyramine <=> (4-{4-[2-(gamma-L-Glutamylamino)ethyl]phenoxymethyl}furan-2-yl)methanamine. [5-(Aminomethyl)furan-3-yl]methyl diphosphate + gamma-Glutamyltyramine <=> (4-{4-[2-(gamma-L-Glutamylamino)ethyl]phenoxymethyl}furan-2-yl)methanamine + Diphosphate (R11040, EC 2.5.1.131). Catalysed by (4-(4-[2-(gamma-L-glutamylamino)ethyl]phenoxymethyl)furan-2-yl)methanamine synthase: ZMTM_11930.

[Thiamine salvage pathway, HMP/HET => TMP (module M00899, partly present)]
Step 1: 5-(2-Hydroxyethyl)-4-methylthiazole <=> 4-Methyl-5-(2-phosphooxyethyl)thiazole. Reaction R04448.
Step 2: New starting compound: 4-Amino-5-hydroxymethyl-2-methylpyrimidine <=> 4-Amino-2-methyl-5-(phosphooxymethyl)pyrimidine. ATP + 4-Amino-5-hydroxymethyl-2-methylpyrimidine <=> ADP + 4-Amino-2-methyl-5-(phosphooxymethyl)pyrimidine (R03471, EC 2.7.1.49). Catalysed by hydroxymethylpyrimidine/phosphomethylpyrimidine kinase: thiD.
Step 3: 4-Amino-2-methyl-5-(phosphooxymethyl)pyrimidine <=> 4-Amino-5-hydroxymethyl-2-methylpyrimidine diphosphate. Reaction R04509 (thiD), as in step 7 of module M00895.
Step 4: 4-Amino-5-hydroxymethyl-2-methylpyrimidine diphosphate + 4-Methyl-5-(2-phosphooxyethyl)thiazole <=> Thiamin monophosphate. 4-Amino-5-hydroxymethyl-2-methylpyrimidine diphosphate + 4-Methyl-5-(2-phosphooxyethyl)thiazole <=> Diphosphate + Thiamin monophosphate (R03223, EC 2.5.1.3). Catalysed by thiamine-phosphate pyrophosphorylase: thiE.

[Serine biosynthesis, glycerate-3P => serine (module M00020, partly present)]
Step 1: 3-Phospho-D-glycerate <=> 3-Phosphonooxypyruvate. Reaction R01513.
Step 2: 3-Phosphonooxypyruvate <=> O-Phospho-L-serine. O-Phospho-L-serine + 2-Oxoglutarate <=> 3-Phosphonooxypyruvate + L-Glutamate (R04173, EC 2.6.1.52). Catalysed by phosphoserine aminotransferase: serC.
Step 3: O-Phospho-L-serine <=> L-Serine. O-Phospho-L-serine + H2O <=> L-Serine + Orthophosphate (R00582, EC 3.1.3.3). Catalysed by phosphoserine phosphatase: ZMTM_18210.

[C10-C20 isoprenoid biosynthesis, bacteria (module M00364, partly present)]
Step 1: Dimethylallyl diphosphate + Isopentenyl diphosphate <=> Geranyl diphosphate. Dimethylallyl diphosphate + Isopentenyl diphosphate <=> Diphosphate + Geranyl diphosphate (R01658, EC 2.5.1.1). Catalysed by farnesyl diphosphate synthase: ZMTM_20260.
Step 2: Geranyl diphosphate + Isopentenyl diphosphate <=> trans,trans-Farnesyl diphosphate. Geranyl diphosphate + Isopentenyl diphosphate <=> Diphosphate + trans,trans-Farnesyl diphosphate (R02003, EC 2.5.1.10). Catalysed by farnesyl diphosphate synthase: ZMTM_20260.
Step 3: trans,trans-Farnesyl diphosphate + Isopentenyl diphosphate <=> Geranylgeranyl diphosphate. Reaction R02061.

[Glycogen degradation, glycogen => glucose-6P (module M00855, partly present)]
Step 1: Starch <=> D-Glucose 1-phosphate. Starch + Orthophosphate <=> Amylose + D-Glucose 1-phosphate (R02111, EC 2.4.1.1). Catalysed by glycogen phosphorylase: glgP (ZMTM_18310); 4-alpha-glucanotransferase: ZMTM_14400.
Step 2: D-Glucose 1-phosphate <=> D-Glucose 6-phosphate (R08639, EC 5.4.2.2). Catalysed by phosphoglucomutase: ZMTM_16780; phosphomannomutase / phosphoglucomutase: pgm.

[Guanine ribonucleotide degradation, GMP => Urate (module M00959, partly present)]
Step 1: GMP <=> Guanosine. GMP + H2O <=> Guanosine + Orthophosphate (R01227, EC 3.1.3.5). Catalysed by 5'/3'-nucleotidase: surE.
Step 2: Guanosine <=> Guanine. Guanosine + Orthophosphate <=> Guanine + alpha-D-Ribose 1-phosphate (R02147, EC 2.4.2.1). Catalysed by purine-nucleoside/S-methyl-5'-thioadenosine phosphorylase / adenosine deaminase: ZMTM_15090; purine/pyrimidine-nucleoside phosphorylase: ZMTM_11330.
Step 3: Guanine <=> Xanthine. Reaction R01676.
Step 4: Xanthine <=> Urate. Reaction R02103 or R02107.

[GDP-DDmanHep biosynthesis, sedoheptulose-7P => GDP-DDmanHep (module M01028, partly present)]
Step 1: Sedoheptulose 7-phosphate <=> D-glycero-alpha-D-manno-Heptose 7-phosphate (R09769, EC 5.3.1.28). Catalysed by D-sedoheptulose 7-phosphate isomerase: gmhA_1, gmhA_2.
Step 2: D-glycero-alpha-D-manno-Heptose 7-phosphate <=> D-glycero-alpha-D-manno-Heptose 1,7-bisphosphate. Reaction R09770.
Step 3: D-glycero-alpha-D-manno-Heptose 1,7-bisphosphate <=> D-glycero-alpha-D-manno-Heptose 1-phosphate. D-glycero-alpha-D-manno-Heptose 1,7-bisphosphate + H2O <=> D-glycero-alpha-D-manno-Heptose 1-phosphate + Orthophosphate (R09771, EC 3.1.3.83). Catalysed by D-glycero-D-manno-heptose 1,7-bisphosphate phosphatase: ZMTM_06720.
Step 4: D-glycero-alpha-D-manno-Heptose 1-phosphate <=> GDP-D-glycero-alpha-D-manno-heptose. Reaction R09772.

[UDP-QuiNAc biosynthesis, UDP-GlcNAc => UDP-QuiNAc (module M01009, partly present)]
Step 1: UDP-N-acetyl-alpha-D-glucosamine <=> UDP-2-acetamido-4-dehydro-2,6-dideoxyglucose. Reaction R10266.
Step 2: UDP-2-acetamido-4-dehydro-2,6-dideoxyglucose <=> UDP-2-acetamido-2,6-dideoxy-alpha-D-glucose. UDP-2-acetamido-4-dehydro-2,6-dideoxyglucose + NADPH + H+ <=> UDP-2-acetamido-2,6-dideoxy-alpha-D-glucose + NADP+ (R12556, EC 1.1.1.426). Catalysed by UDP-N-acetyl-alpha-D-quinovosamine dehydrogenase: ZMTM_15350. Alternatively: UDP-2-acetamido-4-dehydro-2,6-dideoxyglucose + NADH + H+ <=> UDP-2-acetamido-2,6-dideoxy-alpha-D-glucose + NAD+ (R12760, EC 1.1.1.426). Catalysed by UDP-N-acetyl-alpha-D-quinovosamine dehydrogenase: ZMTM_15350.

[Further reactions]
- 2-Hydroxymuconate <=> gamma-Oxalocrotonate (R03966, EC 5.3.2.6). Catalysed by 4-oxalocrotonate tautomerase: ZMTM_09250.
- 2-Hydroxy-5-methyl-cis,cis-muconate <=> 2-Oxo-5-methyl-cis-muconate (R05389, EC 5.3.2.6). Catalysed by 4-oxalocrotonate tautomerase: ZMTM_09250.
- 2-Oxoglutarate <=> L-Glutamate. L-Glutamate + NADP+ + H2O <=> 2-Oxoglutarate + Ammonia + NADPH + H+ (R00248, EC 1.4.1.13). Catalysed by glutamate synthase (NADPH) large chain: gltB (ZMTM_25130); glutamate synthase (NADPH) small chain: ZMTM_25120.
- 5'-Methylthioadenosine <=> S-Methyl-5-thio-D-ribose 1-phosphate. 5'-Methylthioadenosine + Orthophosphate <=> Adenine + S-Methyl-5-thio-D-ribose 1-phosphate (R01402, EC 2.4.2.28). Catalysed by purine-nucleoside/S-methyl-5'-thioadenosine phosphorylase / adenosine deaminase: ZMTM_15090.
- 2-Hydroxy-3-keto-5-methylthiopentenyl-1-phosphate <=> 1,2-Dihydroxy-5-(methylthio)pent-1-en-3-one. 2-Hydroxy-3-keto-5-methylthiopentenyl-1-phosphate + H2O <=> 1,2-Dihydroxy-5-(methylthio)pent-1-en-3-one + Orthophosphate (R07394, EC 3.1.3.87). Catalysed by 2-hydroxy-3-keto-5-methylthiopentenyl-1-phosphate phosphatase: ZMTM_23850.
- Geranylgeranyl diphosphate <=> Prephytoene diphosphate. 2 Geranylgeranyl diphosphate <=> Diphosphate + Prephytoene diphosphate (R02065, EC 2.5.1.32). Catalysed by 15-cis-phytoene synthase: ZMTM_12450.
- Prephytoene diphosphate <=> 15-cis-Phytoene. Prephytoene diphosphate <=> Diphosphate + 15-cis-Phytoene (R04218, EC 2.5.1.32). Catalysed by 15-cis-phytoene synthase: ZMTM_12450.
- 5-Aminopentanoate <=> 5-Oxopentanoate. 5-Aminopentanoate + 2-Oxoglutarate <=> 5-Oxopentanoate + L-Glutamate (R02274, EC 2.6.1.48). Catalysed by 4-aminobutyrate aminotransferase / (S)-3-amino-2-methylpropionate transaminase / 5-aminovalerate transaminase: ZMTM_23860.
- 5-Oxopentanoate <=> Glutarate. 5-Oxopentanoate + NAD+ + H2O <=> Glutarate + NADH + H+ (R02401, EC 1.2.1.20). Catalysed by succinate-semialdehyde dehydrogenase / glutarate-semialdehyde dehydrogenase: puuC.
- 2-Phosphoglycolate <=> Glycolate. 2-Phosphoglycolate + H2O <=> Glycolate + Orthophosphate (R01334, EC 3.1.3.18). Catalysed by phosphoglycolate phosphatase: ZMTM_14470.
- Glycine <=> Ammonia. Glycine + Tetrahydrofolate + NAD+ <=> 5,10-Methylenetetrahydrofolate + Ammonia + CO2 + NADH + H+ (R01221, EC 1.4.1.27). Catalysed by dihydrolipoyl dehydrogenase: lpdA; glycine cleavage system H protein: gcvH (ZMTM_02150).
- Uridine <=> alpha-D-Ribose 1-phosphate. Uridine + Orthophosphate <=> Uracil + alpha-D-Ribose 1-phosphate (R01876, EC 2.4.2.2). Catalysed by purine/pyrimidine-nucleoside phosphorylase: ZMTM_11330.
- Demethylmenaquinol <=> Menaquinol. Demethylmenaquinol + S-Adenosyl-L-methionine <=> Menaquinol + S-Adenosyl-L-homocysteine (R09736, EC 2.1.1.163). Catalysed by demethylmenaquinone methyltransferase / 2-methoxy-6-polyprenyl-1,4-benzoquinol methylase: ubiE.
- 3,4-Dihydroxy-L-phenylalanine <=> 4,5-seco-Dopa. 3,4-Dihydroxy-L-phenylalanine + Oxygen <=> 4,5-seco-Dopa (R08836, EC 1.13.11.-). Catalysed by 4,5-DOPA dioxygenase extradiol: ZMTM_25250.
- Coproporphyrin III <=> Fe-coproporphyrin III. Fe-coproporphyrin III + 2 H+ <=> Coproporphyrin III + Fe2+ (R11329, EC 4.99.1.9). Catalysed by protoporphyrin/coproporphyrin ferrochelatase: hemH.
- (Z)-But-2-ene-1,2,3-tricarboxylate <=> (2S,3R)-3-Hydroxybutane-1,2,3-tricarboxylate. (2S,3R)-3-Hydroxybutane-1,2,3-tricarboxylate <=> (Z)-But-2-ene-1,2,3-tricarboxylate + H2O (R04425, EC 4.2.1.99). Catalysed by aconitate hydratase 2 / 2-methylisocitrate dehydratase: ZMTM_09190.
- L-Leucine <=> 4-Methyl-2-oxopentanoate. L-Leucine + 2-Oxoglutarate <=> 4-Methyl-2-oxopentanoate + L-Glutamate (R01090, EC 2.6.1.42). Catalysed by branched-chain amino acid aminotransferase: ilvE.
- Isopenicillin N <=> Penicillin N (R04147, EC 5.1.1.17). Catalysed by isopenicillin-N epimerase: cefD (ZMTM_08360).
- Oxaloacetate <=> L-Aspartate. L-Aspartate + 2-Oxoglutarate <=> Oxaloacetate + L-Glutamate (R00355, EC 2.6.1.1). Catalysed by aspartate aminotransferase: aspC.
- Pyruvate <=> L-Alanine. L-Alanine + 2-Oxoglutarate <=> Pyruvate + L-Glutamate (R00258, EC 2.6.1.2). Catalysed by alanine-synthesizing transaminase: ZMTM_16460.
- CO2 <=> Formylmethanofuran. Formylmethanofuran + 2 Oxidized ferredoxin + H2O <=> Methanofuran + 2 Reduced ferredoxin + CO2 + 2 H+ (R03015, EC 1.2.7.12). Catalysed by formylmethanofuran dehydrogenase subunit A: fwdA (ZMTM_11790); formylmethanofuran dehydrogenase subunit B: ZMTM_11800; formylmethanofuran dehydrogenase subunit C: ZMTM_11770.
- Formylmethanofuran <=> 5-Formyl-5,6,7,8-tetrahydromethanopterin. Formylmethanofuran + 5,6,7,8-Tetrahydromethanopterin <=> Methanofuran + 5-Formyl-5,6,7,8-tetrahydromethanopterin (R03390, EC 2.3.1.101). Catalysed by formylmethanofuran--tetrahydromethanopterin N-formyltransferase: ffsA (ZMTM_11780).
